One subsystem of Path2Models BMID000000140322, a genome-scale metabolic model of Salmonella enteritidis PT4 (strain P125109): 4 reactions and 6 genes.
The model assigns no subsystems; reactions are grouped by the KEGG pathway of their KEGG reaction, so a group may be only a fragment of its pathway. Arrows are two-way because the pipeline did not curate directions.

reaction | equation | compartment | EC | gene rule | PMID
Chloroacetic acid halidohydrolase | H(+) + glycolate + Cl(-) ⇌ chloroacetate + H2O | intracellular | 3.8.1.10, 3.8.1.2, 3.8.1.3, 3.8.1.9 | SEN0315 | -
R05351 | H(+) + NADH(2-) + acetyl-CoA(4-) ⇌ CoA + oxirane + NAD(+) | intracellular | 1.1.1.- | SEN1510 | -
trans-3-Chloro-2-propene-1-ol:NAD+ oxidoreductase | H(+) + NADH(2-) + trans-3-Chloroallyl aldehyde ⇌ 3-chloroprop-2-en-1-ol + NAD(+) | intracellular | 1.1.1.1 | SEN1287 or SEN1425 or SEN1488 or SEN3835 | -
cis-3-chloro-2-propene-1-ol:NAD+ oxidoreductase | H(+) + NADH(2-) + cis-3-Chloroallyl aldehyde ⇌ cis-3-chloroprop-2-en-1-ol + NAD(+) | intracellular | 1.1.1.1 | SEN1287 or SEN1425 or SEN1488 or SEN3835 | -

Genes: SEN0315, SEN1510, SEN1287, SEN1425, SEN1488, SEN3835

Subsystem: Chloroalkane and chloroalkene degradation